One subsystem of GCA_000020225.1 (dienerlab/2026_strain_course), a genome-scale metabolic model of an organism or community that the file does not name: 3 reactions and 1 gene.

1. Uridine ribohydrolase, EC 3.2.2.3
   H2O + Uridine ⇌ Uracil + D-Ribose  (cytosol)
   Genes: CP001071_1_1406

2. Uridine ribohydrolase, EC 3.2.2.3
   H2O + Uridine ⇌ Uracil + beta-D-Ribofuranose  (cytosol)
   Genes: CP001071_1_1406

3. Cytidine ribohydrolase, EC 3.2.2.3
   H2O + Cytidine ⇌ D-Ribose + Cytosine  (cytosol)
   Genes: CP001071_1_1406

Subsystem: pyrimidine ribonucleosides salvage III